A KEGG organism pathway
Organism: Conger conger (European conger) (Eukaryotes > Animals > Fishes > other Teleostei) (part 2 of 2)
The steps and any description are KEGG's general ones. This genome's genes are matched to them by orthology.

Further reactions:
  L-Glutamate <=> 4-Aminobutanoate. L-Glutamate <=> 4-Aminobutanoate + CO2 (R00261, EC 4.1.1.15). Catalysed by glutamate decarboxylase: gad2 (133125966), gad3 (133136706), 133137116.
  4-Aminobutanoate <=> Succinate semialdehyde. 4-Aminobutanoate + 2-Oxoglutarate <=> Succinate semialdehyde + L-Glutamate (R01648, EC 2.6.1.19). Catalysed by 4-aminobutyrate aminotransferase / (S)-3-amino-2-methylpropionate transaminase: abat (133115017).
  L-Glutamate <=> L-Glutamyl-tRNA(Glu). tRNA(Glu) + L-Glutamate + ATP <=> L-Glutamyl-tRNA(Glu) + Diphosphate + AMP (R05578, EC 6.1.1.17). Catalysed by glutamyl-tRNA synthetase: ears2 (133121818); bifunctional glutamyl/prolyl-tRNA synthetase: eprs1 (133125809).
  5-Aminolevulinate <=> Porphobilinogen. 2 5-Aminolevulinate <=> Porphobilinogen + 2 H2O (R00036, EC 4.2.1.24). Catalysed by porphobilinogen synthase: alad (133142378).
  Porphobilinogen <=> Hydroxymethylbilane. 4 Porphobilinogen + H2O <=> Hydroxymethylbilane + 4 Ammonia (R00084, EC 2.5.1.61). Catalysed by hydroxymethylbilane synthase: 133108479, hmbsa (133132564).
  Hydroxymethylbilane <=> Uroporphyrinogen III. Hydroxymethylbilane <=> Uroporphyrinogen III + H2O (R03165, EC 4.2.1.75). Catalysed by uroporphyrinogen-III synthase: uros (133122753).
  Isocitrate <=> 2-Oxoglutarate. Isocitrate + NAD+ <=> 2-Oxoglutarate + CO2 + NADH + H+ (R00709, EC 1.1.1.41). Catalysed by isocitrate dehydrogenase (NAD+): idh3a (133111558), 133131267, idh3g (133139077), idh3b (133141830).
  3-Phospho-D-glycerate <=> 3-Phosphonooxypyruvate. 3-Phospho-D-glycerate + NAD+ <=> 3-Phosphonooxypyruvate + NADH + H+ (R01513, EC 1.1.1.95). Catalysed by D-3-phosphoglycerate dehydrogenase / 2-oxoglutarate reductase: phgdh (133125230).
  D-Ribose 5-phosphate <=> 5-Phospho-alpha-D-ribose 1-diphosphate. ATP + D-Ribose 5-phosphate <=> AMP + 5-Phospho-alpha-D-ribose 1-diphosphate (R01049, EC 2.7.6.1). Catalysed by ribose-phosphate pyrophosphokinase: 133116526, prps1b (133124666), prps1a (133132131).
  L-Pipecolate <=> (S)-2,3,4,5-Tetrahydropyridine-2-carboxylate. L-Pipecolate + Oxygen <=> (S)-2,3,4,5-Tetrahydropyridine-2-carboxylate + Hydrogen peroxide (R02204, EC 1.5.3.7). Catalysed by sarcosine oxidase / L-pipecolate oxidase: pipox (133108525).
  L-2-Aminoadipate 6-semialdehyde <=> L-2-Aminoadipate. L-2-Aminoadipate 6-semialdehyde + NAD+ + H2O <=> L-2-Aminoadipate + NADH + H+ (R03102, EC 1.2.1.31). Catalysed by aldehyde dehydrogenase family 7 member A1: aldh7a1.
  L-2-Aminoadipate 6-semialdehyde <=> L-2-Aminoadipate. L-2-Aminoadipate 6-semialdehyde + NADP+ + H2O <=> L-2-Aminoadipate + NADPH + H+ (R03103, EC 1.2.1.31). Catalysed by aldehyde dehydrogenase family 7 member A1: aldh7a1.
  L-Serine <=> 5,10-Methylenetetrahydromethanopterin. L-Serine + 5,6,7,8-Tetrahydromethanopterin <=> 5,10-Methylenetetrahydromethanopterin + Glycine + H2O (R09099, EC 2.1.2.1). Catalysed by glycine hydroxymethyltransferase: shmt2, shmt1.
  2-Phospho-D-glycerate <=> 3-Phospho-D-glycerate (R01518, EC 5.4.2.11). Catalysed by 2,3-bisphosphoglycerate-dependent phosphoglycerate mutase: pgam2 (133105599), 133118038, pgam1b (133122713); bisphosphoglycerate/phosphoglycerate mutase: 133119048.
  alpha-D-Glucose 6-phosphate <=> beta-D-Fructose 6-phosphate (R02740, EC 5.3.1.9). Catalysed by glucose-6-phosphate isomerase: 133111654.
  Homogentisate <=> 4-Maleylacetoacetate. Homogentisate + Oxygen <=> 4-Maleylacetoacetate (R02519, EC 1.13.11.5). Catalysed by homogentisate 1,2-dioxygenase: hgd (133127474).
  4-Maleylacetoacetate <=> 4-Fumarylacetoacetate (R03181, EC 5.2.1.2). Catalysed by maleylacetoacetate isomerase: gstz1 (133122248).
  3-Fumarylpyruvate <=> Fumarate + Pyruvate. 3-Fumarylpyruvate + H2O <=> Fumarate + Pyruvate (R01085, EC 3.7.1.5). Catalysed by acylpyruvate hydrolase: fahd1 (133114673).
  Gentisate aldehyde <=> 2,5-Dihydroxybenzoate. 2,5-Dihydroxybenzoate + Hydrogen peroxide <=> Gentisate aldehyde + Oxygen + H2O (R02657, EC 1.2.3.1). Catalysed by aldehyde oxidase: aox6 (133123991), aox5 (133124210).
  S-(Hydroxymethyl)glutathione <=> S-Formylglutathione. S-(Hydroxymethyl)glutathione + NAD+ <=> S-Formylglutathione + NADH + H+ (R06983, EC 1.1.1.284). Catalysed by S-(hydroxymethyl)glutathione dehydrogenase / alcohol dehydrogenase: 133130022, 133130023, 133130050, 133130312, 133130353, 133130377, 133130821, 133131280.
  S-Formylglutathione <=> Formate. S-Formylglutathione + H2O <=> Formate + Glutathione (R00527, EC 3.1.2.12). Catalysed by S-formylglutathione hydrolase: esd (133124320).
  5-Methyltetrahydrofolate <=> 5,10-Methylenetetrahydrofolate. 5-Methyltetrahydrofolate + NADP+ <=> 5,10-Methylenetetrahydrofolate + NADPH + H+ (R01224, EC 1.5.1.53). Catalysed by methylenetetrahydrofolate reductase (NADPH): mthfr (133138640).
  D-Gluconic acid <=> 6-Phospho-D-gluconate. ATP + D-Gluconic acid <=> ADP + 6-Phospho-D-gluconate (R01737, EC 2.7.1.12). Catalysed by gluconokinase: 133140947.
  Xanthine <=> Urate. Xanthine + NAD+ + H2O <=> Urate + NADH + H+ (R02103, EC 1.17.1.4). Catalysed by xanthine dehydrogenase/oxidase: xdh (133139114).
  Urate <=> 5-Hydroxyisourate. Urate + Oxygen + H2O <=> 5-Hydroxyisourate + Hydrogen peroxide (R02106, EC 1.7.3.3). Catalysed by urate oxidase: uox (133126497).
  5-Hydroxyisourate <=> 5-Hydroxy-2-oxo-4-ureido-2,5-dihydro-1H-imidazole-5-carboxylate. 5-Hydroxyisourate + H2O <=> 5-Hydroxy-2-oxo-4-ureido-2,5-dihydro-1H-imidazole-5-carboxylate (R06601, EC 3.5.2.17). Catalysed by 5-hydroxyisourate hydrolase: uraha (133110994).
  (S)-Allantoin <=> Allantoate. (S)-Allantoin + H2O <=> Allantoate (R02425, EC 3.5.2.5). Catalysed by allantoinase: zgc:103559 (133127788).
  Allantoate <=> (S)-Ureidoglycolate + Urea. Allantoate + H2O <=> (S)-Ureidoglycolate + Urea (R02422, EC 3.5.3.4). Catalysed by allantoicase: allc (133129346).
  Ammonia <=> L-Glutamine. ATP + L-Glutamate + Ammonia <=> ADP + Orthophosphate + L-Glutamine (R00253, EC 6.3.1.2). Catalysed by glutamine synthetase: glulb (133127430), 133128733, 133141557, 133141692, 133141693, 133141699, 133141700, 133141797, 133141849, 133141862, 133141864, 133141901, 133141959.
  1,3,7-Trimethyluric acid <=> 3,6,8-Trimethylallantoin. 1,3,7-Trimethyluric acid + Oxygen + 2 H2O <=> 3,6,8-Trimethylallantoin + CO2 + Hydrogen peroxide (R07981, EC 1.7.3.3). Catalysed by urate oxidase: uox.
  3'-Phosphoadenylyl sulfate <=> Adenylyl sulfate. 3'-Phosphoadenylyl sulfate + H2O <=> Adenylyl sulfate + Orthophosphate (R00508, EC 3.1.3.7). Catalysed by 3'(2'), 5'-bisphosphate nucleotidase: bpnt1 (133128075); Golgi-resident PAP phosphatase: bpnt2 (133126907), 133137944.
  Sulfite <=> Sulfate. Sulfite + Oxygen + H2O <=> Sulfate + Hydrogen peroxide (R00533, EC 1.8.3.1). Catalysed by sulfite oxidase: suox (133110094).
  Hydrogen sulfide <=> S-Sulfanylglutathione. Hydrogen sulfide + Glutathione + Quinone <=> S-Sulfanylglutathione + Hydroquinone (R11929, EC 1.8.5.8). Catalysed by eukaryotic sulfide quinone oxidoreductase: sqor (133111330).
  S-Sulfanylglutathione <=> Sulfite. S-Sulfanylglutathione + Oxygen + H2O <=> Glutathione + Sulfite (R08678, EC 1.13.11.18). Catalysed by sulfur dioxygenase: ethe1 (133128583).
  Methanethiol <=> Hydrogen sulfide. Methanethiol + Oxygen + H2O <=> Hydrogen sulfide + Formaldehyde + Hydrogen peroxide (R01851, EC 1.8.3.4). Catalysed by methanethiol oxidase: selenbp1 (133132739).
  Thiosulfate <=> Sulfite. Thiosulfate + Cyanide ion <=> Sulfite + Thiocyanate (R01931, EC 2.8.1.1). Catalysed by thiosulfate/3-mercaptopyruvate sulfurtransferase: 133111605, 133114697.
  Carbamoyl phosphate <=> Ammonia + CO2. 2 ATP + Ammonia + CO2 + H2O <=> 2 ADP + Orthophosphate + Carbamoyl phosphate (R00149, EC 6.3.4.16). Catalysed by carbamoyl-phosphate synthase (ammonia): cps1 (133123781).
  D-Glucose 1-phosphate <=> UDP-glucose. UTP + D-Glucose 1-phosphate <=> Diphosphate + UDP-glucose (R00289, EC 2.7.7.9). Catalysed by UTP--glucose-1-phosphate uridylyltransferase: ugp2b (133118488), 133121592.
  UDP-glucose <=> UDP-glucuronate. UDP-glucose + H2O + 2 NAD+ <=> UDP-glucuronate + 2 NADH + 2 H+ (R00286, EC 1.1.1.22). Catalysed by UDPglucose 6-dehydrogenase: 133124065, ugdh (133130727), 133133115.
  O-Phospho-L-serine <=> L-Serine. O-Phospho-L-serine + H2O <=> L-Serine + Orthophosphate (R00582, EC 3.1.3.3). Catalysed by phosphoserine phosphatase: psph (133132527).
  Ethanol <=> Acetaldehyde. Ethanol + NADP+ <=> Acetaldehyde + NADPH + H+ (R00746, EC 1.1.1.2). Catalysed by alcohol dehydrogenase (NADP+): akr1a1b (133125860), akr1a1a (133140424).
  Ethanol <=> Acetaldehyde. Ethanol + NAD+ <=> Acetaldehyde + NADH + H+ (R00754, EC 1.1.1.1). Catalysed by S-(hydroxymethyl)glutathione dehydrogenase / alcohol dehydrogenase: 133130022, 133130023, 133130050, 133130312, 133130353, 133130377, 133130821, 133131280.
  D-Fructose <=> D-Fructose 1-phosphate. ATP + D-Fructose <=> ADP + D-Fructose 1-phosphate (R00866, EC 2.7.1.3). Catalysed by ketohexokinase: khk (133109671).
  D-Fructose 1-phosphate <=> Glycerone phosphate. D-Fructose 1-phosphate <=> Glycerone phosphate + D-Glyceraldehyde (R02568, EC 4.1.2.13). Catalysed by fructose-bisphosphate aldolase, class I: aldoca, aldoaa, aldoab, aldob, aldocb.
  alpha-D-Glucose <=> beta-D-Glucose (R01602, EC 5.1.3.3). Catalysed by aldose 1-epimerase: galm (133118405).
  D-Glucono-1,5-lactone <=> D-Gluconic acid. D-Glucono-1,5-lactone + H2O <=> D-Gluconic acid (R01519, EC 3.1.1.17). Catalysed by gluconolactonase: rgn (133116681).
  beta-D-Glucose <=> beta-D-Glucose 6-phosphate. ATP + beta-D-Glucose <=> ADP + beta-D-Glucose 6-phosphate (R01600, EC 2.7.1.2). Catalysed by glucokinase: gck (133140126), 133141904.
  beta-D-Glucose <=> beta-D-Glucose 6-phosphate. beta-D-Glucose + ADP <=> beta-D-Glucose 6-phosphate + AMP (R09086, EC 2.7.1.147). Catalysed by ADP-dependent glucokinase: adpgk (133111353), adpgk2 (133134902).
  alpha-D-Glucose <=> alpha-D-Glucose 6-phosphate. ATP + alpha-D-Glucose <=> ADP + alpha-D-Glucose 6-phosphate (R01786, EC 2.7.1.2). Catalysed by glucokinase: gck, 133141904.
  alpha-D-Glucose <=> alpha-D-Glucose 6-phosphate. alpha-D-Glucose + ADP <=> alpha-D-Glucose 6-phosphate + AMP (R09085, EC 2.7.1.147). Catalysed by ADP-dependent glucokinase: adpgk, adpgk2.
  D-Glucose 1-phosphate <=> alpha-D-Glucose 6-phosphate (R00959, EC 5.4.2.2). Catalysed by phosphoglucomutase: pgm1 (133126449), 133128637; phosphoglucomutase / phosphopentomutase: pgm2 (133131038).
  Butanoyl-CoA <=> Crotonoyl-CoA. Butanoyl-CoA + FAD <=> FADH2 + Crotonoyl-CoA (R01175, EC 1.3.8.1). Catalysed by butyryl-CoA dehydrogenase: acads (133141805).
  Benzoyl phosphate <=> Benzoate. Benzoyl phosphate + H2O <=> Benzoate + Orthophosphate (R01421, EC 3.6.1.7). Catalysed by acylphosphatase: 133118414, 133121580, 133124639, acyp1 (133125912).
  D-Glucuronate <=> D-Glucuronate 1-phosphate. ATP + D-Glucuronate <=> ADP + D-Glucuronate 1-phosphate (R01476, EC 2.7.1.43). Catalysed by glucuronokinase: gkup (133107834).
  Pyridoxal <=> 4-Pyridoxate. Pyridoxal + Oxygen + H2O <=> 4-Pyridoxate + Hydrogen peroxide (R01709, EC 1.2.3.1). Catalysed by aldehyde oxidase: aox6, aox5.
  Pyridoxamine <=> Pyridoxal. Pyridoxamine + H2O + Oxygen <=> Pyridoxal + Ammonia + Hydrogen peroxide (R01710, EC 1.4.3.5). Catalysed by pyridoxamine 5'-phosphate oxidase: pnpo (133119025).
  Pyridoxine <=> Pyridoxal. Pyridoxine + Oxygen <=> Pyridoxal + Hydrogen peroxide (R01711, EC 1.4.3.5). Catalysed by pyridoxamine 5'-phosphate oxidase: pnpo.
  L-Threonine <=> Glycine. L-Threonine <=> Glycine + Acetaldehyde (R00751, EC 4.1.2.48). Catalysed by threonine aldolase: tha1 (133115131).
  (S)-Lactate <=> Pyruvate. (S)-Lactate + NAD+ <=> Pyruvate + NADH + H+ (R00703, EC 1.1.1.27). Catalysed by L-lactate dehydrogenase: 133111182, ldha (133111301), 133130335, ldhba (133134936).
  epsilon-Caprolactone <=> 6-Hydroxyhexanoic acid. epsilon-Caprolactone + H2O <=> 6-Hydroxyhexanoic acid (R03751, EC 3.1.1.17). Catalysed by gluconolactonase: rgn.
  6-Hydroxyhexanoic acid <=> Adipate semialdehyde. 6-Hydroxyhexanoic acid + NADP+ <=> Adipate semialdehyde + NADPH + H+ (R05231, EC 1.1.1.2). Catalysed by alcohol dehydrogenase (NADP+): akr1a1b, akr1a1a.
  3-Hydroxy-3-(4-methylpent-3-en-1-yl)glutaryl-CoA <=> 7-Methyl-3-oxo-6-octenoyl-CoA. 3-Hydroxy-3-(4-methylpent-3-en-1-yl)glutaryl-CoA <=> 7-Methyl-3-oxo-6-octenoyl-CoA + Acetate (R08090, EC 4.1.3.4). Catalysed by hydroxymethylglutaryl-CoA lyase: hmgcl (133109627), hmgcll1 (133118295).
  3-Hydroxy-5-methylhex-4-enoyl-CoA <=> 5-Methyl-3-oxo-4-hexenoyl-CoA. 3-Hydroxy-5-methylhex-4-enoyl-CoA + NAD+ <=> 5-Methyl-3-oxo-4-hexenoyl-CoA + NADH + H+ (R08094, EC 1.1.1.35). Catalysed by 3-hydroxyacyl-CoA dehydrogenase: hadh.
  O-Phospho-L-serine <=> 3-Phosphonooxypyruvate. O-Phospho-L-serine + 2-Oxoglutarate <=> 3-Phosphonooxypyruvate + L-Glutamate (R04173, EC 2.6.1.52). Catalysed by phosphoserine aminotransferase: psat1 (133141022).
  Protoanemonin <=> cis-Acetylacrylate. Protoanemonin + H2O <=> cis-Acetylacrylate (R05510, EC 3.1.1.45). Catalysed by carboxymethylenebutenolidase: 133127761.
  cis-4-Carboxymethylenebut-2-en-4-olide <=> 2-Maleylacetate. cis-4-Carboxymethylenebut-2-en-4-olide + H2O <=> 2-Maleylacetate (R03893, EC 3.1.1.45). Catalysed by carboxymethylenebutenolidase: 133127761.
  Chloroacetaldehyde <=> Chloroacetic acid. Chloroacetaldehyde + NAD+ + H2O <=> Chloroacetic acid + NADH + H+ (R05286, EC 1.2.1.3). Catalysed by aldehyde dehydrogenase (NAD+): 133107597, 133108646, aldh16a1, 133132594, 133132595, 133140119.
  trans-3-Chloro-2-propene-1-ol <=> trans-3-Chloroallyl aldehyde. trans-3-Chloro-2-propene-1-ol + NAD+ <=> trans-3-Chloroallyl aldehyde + NADH + H+ (R05233, EC 1.1.1.1). Catalysed by S-(hydroxymethyl)glutathione dehydrogenase / alcohol dehydrogenase: 133130022, 133130023, 133130050, 133130312, 133130353, 133130377, 133130821, 133131280.
  trans-3-Chloroallyl aldehyde <=> trans-3-Chloroacrylic acid. trans-3-Chloroallyl aldehyde + H2O <=> trans-3-Chloroacrylic acid + 2 H+ (R05237, EC 1.2.1.3). Catalysed by aldehyde dehydrogenase (NAD+): 133107597, 133108646, aldh16a1, 133132594, 133132595, 133140119.
  cis-3-Chloro-2-propene-1-ol <=> cis-3-Chloroallyl aldehyde. cis-3-Chloro-2-propene-1-ol + NAD+ <=> cis-3-Chloroallyl aldehyde + NADH + H+ (R05234, EC 1.1.1.1). Catalysed by S-(hydroxymethyl)glutathione dehydrogenase / alcohol dehydrogenase: 133130022, 133130023, 133130050, 133130312, 133130353, 133130377, 133130821, 133131280.
  cis-3-Chloroallyl aldehyde <=> cis-3-Chloroacrylic acid. cis-3-Chloroallyl aldehyde + H2O <=> cis-3-Chloroacrylic acid + 2 H+ (R05238, EC 1.2.1.3). Catalysed by aldehyde dehydrogenase (NAD+): 133107597, 133108646, aldh16a1, 133132594, 133132595, 133140119.
  Phenylacetaldehyde <=> Phenylacetic acid. Phenylacetaldehyde + NAD+ + H2O <=> Phenylacetic acid + NADH + H+ (R02536, EC 1.2.1.5). Catalysed by aldehyde dehydrogenase (NAD(P)+): aldh3b1, aldh3b4.
  Phenylacetaldehyde <=> Phenylacetic acid. Phenylacetaldehyde + NADP+ + H2O <=> Phenylacetic acid + NADPH + H+ (R02537, EC 1.2.1.5). Catalysed by aldehyde dehydrogenase (NAD(P)+): aldh3b1, aldh3b4.
  cis-2-Chloro-4-carboxymethylenebut-2-en-1,4-olide <=> 2-Chloromaleylacetate. cis-2-Chloro-4-carboxymethylenebut-2-en-1,4-olide + H2O <=> 2-Chloromaleylacetate (R05511, EC 3.1.1.45). Catalysed by carboxymethylenebutenolidase: 133127761.
  trans-4-Carboxymethylenebut-2-en-4-olide <=> 2-Maleylacetate. trans-4-Carboxymethylenebut-2-en-4-olide + H2O <=> 2-Maleylacetate (R06838, EC 3.1.1.45). Catalysed by carboxymethylenebutenolidase: 133127761.
  2,5-Dichloro-carboxymethylenebut-2-en-4-olide <=> 2,5-Dichloro-4-oxohex-2-enedioate. 2,5-Dichloro-carboxymethylenebut-2-en-4-olide + H2O <=> 2,5-Dichloro-4-oxohex-2-enedioate (R06835, EC 3.1.1.45). Catalysed by carboxymethylenebutenolidase: 133127761.
  1-Hydroxymethylnaphthalene <=> 1-Naphthaldehyde. 1-Hydroxymethylnaphthalene + NAD+ <=> 1-Naphthaldehyde + NADH + H+ (R06917, EC 1.1.1.1). Catalysed by S-(hydroxymethyl)glutathione dehydrogenase / alcohol dehydrogenase: 133130022, 133130023, 133130050, 133130312, 133130353, 133130377, 133130821, 133131280.
  (2-Naphthyl)methanol <=> 2-Naphthaldehyde. (2-Naphthyl)methanol + NAD+ <=> 2-Naphthaldehyde + NADH + H+ (R06927, EC 1.1.1.1). Catalysed by S-(hydroxymethyl)glutathione dehydrogenase / alcohol dehydrogenase: 133130022, 133130023, 133130050, 133130312, 133130353, 133130377, 133130821, 133131280.
  Citronellyl-CoA <=> Geranoyl-CoA. Citronellyl-CoA + Acceptor <=> Geranoyl-CoA + Reduced acceptor (R08089, EC 1.3.99.-). Catalysed by citronellyl-CoA dehydrogenase: zgc:85777 (133137382).
  5-Fluoromuconolactone <=> 2-Maleylacetate. 5-Fluoromuconolactone + H2O <=> 2-Maleylacetate + Hydrofluoric acid (R08120, EC 3.1.1.45). Catalysed by carboxymethylenebutenolidase: 133127761.
  4-Fluoromuconolactone <=> 2-Maleylacetate. 4-Fluoromuconolactone + H2O <=> 2-Maleylacetate + Hydrofluoric acid (R08121, EC 3.1.1.45). Catalysed by carboxymethylenebutenolidase: 133127761.
  L-Fucose <=> L-Fucono-1,5-lactone. L-Fucose + NAD+ <=> L-Fucono-1,5-lactone + NADH + H+ (R08926, EC 1.1.1.122). Catalysed by D-threo-aldose 1-dehydrogenase: 133114583, hsd17b14 (133115213).
  L-Fuconate <=> 2-Dehydro-3-deoxy-L-fuconate. L-Fuconate <=> 2-Dehydro-3-deoxy-L-fuconate + H2O (R03688, EC 4.2.1.68). Catalysed by L-fuconate dehydratase: enosf1 (133126412).
  2,3,5-Trichlorodienelactone <=> 2,3,5-Trichloromaleylacetate. 2,3,5-Trichlorodienelactone + H2O <=> 2,3,5-Trichloromaleylacetate (R09136, EC 3.1.1.45). Catalysed by carboxymethylenebutenolidase: 133127761.
  3-Chloro-2-methyldienelactone <=> 3-Chloro-2-methylmaleylacetate. 3-Chloro-2-methyldienelactone + H2O <=> 3-Chloro-2-methylmaleylacetate (R09220, EC 3.1.1.45). Catalysed by carboxymethylenebutenolidase: 133127761.
  2-Chloro-5-methyl-cis-dienelactone <=> 2-Chloro-5-methylmaleylacetate. 2-Chloro-5-methyl-cis-dienelactone + H2O <=> 2-Chloro-5-methylmaleylacetate (R09222, EC 3.1.1.45). Catalysed by carboxymethylenebutenolidase: 133127761.

Other genes on the map:
  amacr (133142221): alpha-methylacyl-CoA racemase [K01796; EC 5.1.99.4]
  fuom (133118486): L-fucose mutarotase [K02431; EC 5.1.3.29]
  pdhx (133111693): dihydrolipoamide dehydrogenase-binding protein of pyruvate dehydrogenase complex [K13997]

The pathway described above: Microbial metabolism in diverse environments - Conger conger (European conger)
KEGG pathway ccog01120

Modules complete in this genome:
  Pentose phosphate pathway, oxidative phase, glucose-6P => ribulose-5P (M00006)
  Pentose phosphate pathway, non-oxidative phase, fructose-6P => ribose-5P (M00007)
